A KEGG organism pathway
Organism: Chlamydia trachomatis B/TZ1A828/OT (Prokaryotes > Bacteria > Chlamydiota > Chlamydia)
The steps and any description are KEGG's general ones. This genome's genes are matched to them by orthology.

[Reaction sequence 1]
Step 1: Pyruvate + Thiamin diphosphate => 2-(alpha-Hydroxyethyl)thiamine diphosphate. Pyruvate + Thiamin diphosphate <=> 2-(alpha-Hydroxyethyl)thiamine diphosphate + CO2 (R00014, EC 1.2.4.1). Catalysed by pyruvate dehydrogenase E1 component subunit alpha: pdhA (CTB_2401); pyruvate dehydrogenase E1 component subunit beta: pdhB (CTB_2411).
Step 2: 2-(alpha-Hydroxyethyl)thiamine diphosphate + Enzyme N6-(lipoyl)lysine <=> [Dihydrolipoyllysine-residue acetyltransferase] S-acetyldihydrolipoyllysine + Thiamin diphosphate (R03270, EC 1.2.4.1). Catalysed by pyruvate dehydrogenase E1 component subunit alpha: pdhA; pyruvate dehydrogenase E1 component subunit beta: pdhB.
Step 3: [Dihydrolipoyllysine-residue acetyltransferase] S-acetyldihydrolipoyllysine <=> Acetyl-CoA + Enzyme N6-(dihydrolipoyl)lysine. Acetyl-CoA + Enzyme N6-(dihydrolipoyl)lysine <=> CoA + [Dihydrolipoyllysine-residue acetyltransferase] S-acetyldihydrolipoyllysine (R02569, EC 2.3.1.12). Catalysed by pyruvate dehydrogenase E2 component (dihydrolipoyllysine-residue acetyltransferase): pdhC (CTB_2421).
* Alternative to steps 1-3: Pyruvate => Acetyl-CoA. Pyruvate + CoA + NAD+ <=> Acetyl-CoA + CO2 + NADH + H+ (R00209, EC 1.2.1.104). Catalysed by pyruvate dehydrogenase E1 component subunit alpha: pdhA; pyruvate dehydrogenase E1 component subunit beta: pdhB; dihydrolipoyl dehydrogenase: lpdA (CTB_5601); pyruvate dehydrogenase E2 component (dihydrolipoyllysine-residue acetyltransferase): pdhC.
Step 4: Enzyme N6-(dihydrolipoyl)lysine <=> Enzyme N6-(lipoyl)lysine. Enzyme N6-(dihydrolipoyl)lysine + NAD+ <=> Enzyme N6-(lipoyl)lysine + NADH + H+ (R07618, EC 1.8.1.4). Catalysed by dihydrolipoyl dehydrogenase: lpdA.

[Reaction sequence 2 (genes listed for only part of it)]
Step 1: 2-Oxoglutarate + Enzyme N6-(lipoyl)lysine => [Dihydrolipoyllysine-residue succinyltransferase] S-succinyldihydrolipoyllysine. 2-Oxoglutarate + Thiamin diphosphate <=> 3-Carboxy-1-hydroxypropyl-ThPP + CO2 (R00621, EC 1.2.4.2). Catalysed by 2-oxoglutarate dehydrogenase E1 component: sucA (CTB_0531). Then: 3-Carboxy-1-hydroxypropyl-ThPP + Enzyme N6-(lipoyl)lysine <=> [Dihydrolipoyllysine-residue succinyltransferase] S-succinyldihydrolipoyllysine + Thiamin diphosphate (R03316, EC 1.2.4.2). Catalysed by 2-oxoglutarate dehydrogenase E1 component: sucA. Alternatively: 2-Oxoglutarate + Enzyme N6-(lipoyl)lysine <=> [Dihydrolipoyllysine-residue succinyltransferase] S-succinyldihydrolipoyllysine + CO2 (R01700, EC 1.2.4.2). Catalysed by 2-oxoglutarate dehydrogenase E1 component: sucA.
Step 2: [Dihydrolipoyllysine-residue succinyltransferase] S-succinyldihydrolipoyllysine <=> Succinyl-CoA + Enzyme N6-(dihydrolipoyl)lysine. Succinyl-CoA + Enzyme N6-(dihydrolipoyl)lysine <=> CoA + [Dihydrolipoyllysine-residue succinyltransferase] S-succinyldihydrolipoyllysine (R02570, EC 2.3.1.61). Catalysed by 2-oxoglutarate dehydrogenase E2 component (dihydrolipoamide succinyltransferase): sucB (CTB_0541), sucB (CTB_3991).
Step 3: Enzyme N6-(dihydrolipoyl)lysine <=> Enzyme N6-(lipoyl)lysine. Reaction R07618 (lpdA), as in step 4 of reaction sequence 1.
Step 4: Succinyl-CoA <=> Succinate. ATP + Succinate + CoA <=> ADP + Orthophosphate + Succinyl-CoA (R00405, EC 6.2.1.5). Catalysed by succinyl-CoA synthetase alpha subunit: sucD (CTB_8301); succinyl-CoA synthetase beta subunit: sucC (CTB_8291).
Step 5: Succinate <=> Fumarate. Quinone + Succinate <=> Hydroquinone + Fumarate (R02164, EC 1.3.5.1). Catalysed by succinate dehydrogenase iron-sulfur subunit: sdhB (CTB_5941).
Step 6: Fumarate <=> (S)-Malate. Reaction R01082. No gene is listed for this step.
Step 7: (S)-Malate <=> Oxaloacetate. (S)-Malate + NAD+ <=> Oxaloacetate + NADH + H+ (R00342, EC 1.1.1.37). Catalysed by malate dehydrogenase: mdhC (CTB_3741).

[Further reactions]
* Oxaloacetate => Phosphoenolpyruvate. GTP + Oxaloacetate <=> GDP + Phosphoenolpyruvate + CO2 (R00431, EC 4.1.1.32). Catalysed by phosphoenolpyruvate carboxykinase (GTP): pckA (CTB_7151).
* Oxaloacetate => Phosphoenolpyruvate. ITP + Oxaloacetate <=> IDP + Phosphoenolpyruvate + CO2 (R00726, EC 4.1.1.32). Catalysed by phosphoenolpyruvate carboxykinase (GTP): pckA.

The pathway described above: Citrate cycle (TCA cycle) - Chlamydia trachomatis B/TZ1A828/OT
KEGG pathway ctz00020
Class: Metabolism > Carbohydrate metabolism

[Modules complete in this genome]
* Pyruvate oxidation, pyruvate => acetyl-CoA (M00307)
